beta-Alanine metabolism in Peptoniphilus lacrimalis DSM 7455
Subsystem of AGORA 1.03 Peptoniphilus lacrimalis DSM 7455, a genome-scale metabolic model of Peptoniphilus lacrimalis DSM 7455. It holds 3 reactions and 3 genes.

- 3-hydroxypropanoyl-CoA(4-) + H2O => 3-hydroxypropionate + CoA + H+ in the cytosol. 3-Hydroxyisobutyryl-Coenzyme A Hydrolase (EC 3.1.2.4), encoded by g.29655.CDS.648.
- 4-Aminobutanal + H2O + NAD+ => 4-Aminobutanoate + 2 H+ + NADH in the cytosol. Aminobutyraldehyde Dehydrogenase (EC 1.2.1.-, 1.2.1.19, 1.2.1.3), encoded by g.29655.CDS.1576.
- L-aspartate(1-) + H+ => beta-alanine + CO2 in the cytosol. Aspartate 1-Decarboxylase (EC 4.1.1.11, 4.1.1.15), encoded by g.29655.CDS.1640.

Genes: g.29655.CDS.648, g.29655.CDS.1576, g.29655.CDS.1640